One subsystem of Gut microbiome atlas model msp_0410, a genome-scale metabolic model of Clostridiales bacterium CIM:MAG 131 (metagenomic species pangenome msp_0410): 3 reactions.
The model file names no subsystems; reactions are grouped by the subsystem or pathway that their identifiers have in BiGG, VMH, KEGG or MetaCyc, so a group may be only a fragment of its pathway.

1. Sulfur:oxygen oxidoreductase, EC 1.13.11.18
   H2O + O2 + S → H+ + Sulfite  (cytosol)

2. Sulfite:oxygen oxidoreductase, EC 1.8.3.1
   H2O + O2 + Sulfite → H2O2 + Sulfate + H+  (cytosol)

3. hydrogen-sulfide:NADP+ oxidoreductase, EC 1.8.1.2, 1.8.2.2
   3 NADPH + 4 H+ + Sulfite → 3 H2O + 3 NADP + H2S  (cytosol)

Subsystem: Sulfur metabolism